One subsystem of AGORA2 Streptococcus agalactiae str Gottschalk 999B, a genome-scale metabolic model of Streptococcus agalactiae str Gottschalk 999B, version 2.01: 11 reactions and 11 genes.

1. acetyl-CoA C-acyltransferase (butanoyl-CoA) (r), EC 2.3.1.16
   Acetyl-CoA + Butanoyl-CoA <-> 3-Oxohexanoyl-CoA + CoA  (cytosol)
   Genes: SAG0216_RS121285 or (SAG0216_RS121285 or WP_000796097.1)

2. acetyl-CoA C-acyltransferase (hexanoyl-CoA) (r), EC 2.3.1.16
   Acetyl-CoA + Hexanoyl-CoA (n-C6:0CoA) <-> 3-Oxooctanoyl-CoA + CoA  (cytosol)
   Genes: SAG0216_RS121285

3. acetyl-CoA C-acyltransferase (octanoyl-CoA) (r), EC 2.3.1.16
   Acetyl-CoA + Octanoyl-CoA (n-C8:0CoA) <-> 3-Oxodecanoyl-CoA + CoA  (cytosol)
   Genes: SAG0216_RS121285

4. acetyl-CoA C-acyltransferase (decanoyl-CoA) (r), EC 2.3.1.16
   Acetyl-CoA + Decanoyl-CoA (n-C10:0CoA) <-> 3-Oxododecanoyl-CoA + CoA  (cytosol)
   Genes: SAG0216_RS121285

5. acetyl-CoA C-acyltransferase (dodecanoyl-CoA) (r), EC 2.3.1.16
   Acetyl-CoA + Dodecanoyl-CoA (n-C12:0CoA) <-> 3-Oxotetradecanoyl-CoA + CoA  (cytosol)
   Genes: SAG0216_RS121285

6. acetyl-CoA C-acyltransferase (tetradecanoyl-CoA) (r), EC 2.3.1.16
   Acetyl-CoA + Tetradecanoyl-CoA (n-C14:0CoA) <-> 3-oxopalmitoyl-CoA(4-) + CoA  (cytosol)
   Genes: SAG0216_RS121285

7. Acetyl Coenzyme A Acp Transacylase, EC 2.3.1.38
   acyl carrier protein + Acetyl-CoA <-> Acetyl-ACP + CoA  (cytosol)
   Genes: SAG0216_RS119100 and (SAG0216_RS120655 or SAG0216_RS119125)

8. (3S)-3-Hydroxyacyl-CoA:NAD+ oxidoreductase
   (S)-3-Hydroxyacyl-CoA + NAD+ <-> 3-Oxoacyl-CoA + H+ + NADH  (cytosol)
   Genes: SAG0216_RS114855

9. (S)-3-Hydroxybutanoyl-CoA:NADP+ oxidoreductase
   3-Hydroxybutanoyl-CoA + NADP+ <-> Acetoacetyl-CoA + 2 H+ + NADPH  (cytosol)
   Genes: SAG0216_RS114855 or WP_000153116.1

10. Malonyl Coenzyme A-Acp Transacylase, EC 2.3.1.85
   acyl carrier protein + Malonyl-CoA <-> CoA + Malonyl-[acyl-carrier protein]  (cytosol)
   Genes: WP_001044781.1 or SAG0216_RS119115

11. Palmitoyl-CoA:retinol O-acyltransferase
   O2 + Palmitoyl-CoA (n-C16:0CoA) + All-trans-Retinol -> Retinyl Palmitate + CoA + H2O  (cytosol)
   Genes: WP_032455489.1 or SAG0216_RS118350

Subsystem: Fatty acid oxidation